# Sulfur cycle - Paenibacillus sp. S02
KEGG pathway pasz01320
Organism: Paenibacillus sp. S02 (Prokaryotes > Bacteria > Bacilli > Paenibacillus)
Genes are placed on KEGG's reference pathway by orthology. The organism may not use every step.
Only part of this genome's gene assignments is listed here.
Class: Pathway map

[Assimilatory sulfate reduction, sulfate => H2S (module M00176, partly present)]
1) Sulfate => Adenylyl sulfate. ATP + Sulfate <=> Diphosphate + Adenylyl sulfate (R00529, EC 2.7.7.4). Catalysed by sulfate adenylyltransferase: sat (KAI36_04720).
2) Adenylyl sulfate => 3'-Phosphoadenylyl sulfate. ATP + Adenylyl sulfate <=> ADP + 3'-Phosphoadenylyl sulfate (R00509, EC 2.7.1.25). Catalysed by adenylylsulfate kinase: cysC (KAI36_02766).
3) 3'-Phosphoadenylyl sulfate => Sulfite. Thioredoxin + 3'-Phosphoadenylyl sulfate <=> Thioredoxin disulfide + Sulfite + Adenosine 3',5'-bisphosphate (R02021, EC 1.8.4.8). Catalysed by phosphoadenosine phosphosulfate reductase: cysH (KAI36_04721).
4) Sulfite => Hydrogen sulfide. Reaction R00858 or R00859.

[Further reactions]
- Hydrogen sulfide => L-Cysteine. O-Acetyl-L-serine + Hydrogen sulfide <=> L-Cysteine + Acetate (R00897, EC 2.5.1.47). Catalysed by cysteine synthase: cysK_1 (KAI36_00064), cysK_2 (KAI36_00924).

[Modules complete in this genome]
- Cysteine biosynthesis, serine => cysteine (M00021)
